# Sulfur cycle - Vibrio cidicii
KEGG pathway vcid01320
Organism: Vibrio cidicii (Prokaryotes > Bacteria > other Gammaproteobacteria > Vibrio)
Genes are placed on KEGG's reference pathway by orthology. The organism may not use every step.
Only part of this genome's gene assignments is listed here.
Class: Pathway map

Sulfur is one of the six most common chemical elements CHNOPS that constitute living organisms. This map shows a biogeochemical cycle of sulfur compounds and how different microorganisms are responsible for chemical transformations under different environments including atmospheric, hydrospheric and lithospheric environments. Details of chemical reactions and responsible enzymes are shown in map00920 for Sulfur metabolism. Here chemical transformations are represented by KEGG modules, including sulfur reduction from elemental sulfur to hydrogen sulfide by sulfur-reducing bacteria and archaea, sulfide oxidation from hydrogen sulfide to elemental sulfur by sulfur-oxidizing phototrophs, sulfur oxidataion from thiosulfate to sulfate by sulfur-oxidizing chemotrophs, dissimilatory sulfate reduction by sulfate-reducing bacteria and archaea, and assimilatory sulfate reduction by both prokaryotes and eukaryotes excluding animals.

Reactions
- Sulfate => Adenylyl sulfate. ATP + Sulfate <=> Diphosphate + Adenylyl sulfate (R00529, EC 2.7.7.4). Catalysed by sulfate adenylyltransferase subunit 1: cysN (ACSEYT_13050); sulfate adenylyltransferase subunit 2: cysD (ACSEYT_13055).
- Adenylyl sulfate => 3'-Phosphoadenylyl sulfate. ATP + Adenylyl sulfate <=> ADP + 3'-Phosphoadenylyl sulfate (R00509, EC 2.7.1.25). Catalysed by adenylylsulfate kinase: cysC (ACSEYT_13040).
- Sulfite => Hydrogen sulfide. Hydrogen sulfide + 3 NADP+ + 3 H2O <=> Sulfite + 3 NADPH + 3 H+ (R00858, EC 1.8.1.2). Catalysed by sulfite reductase (NADPH) hemoprotein beta-component: cysI (ACSEYT_01490).
